Methane metabolism in an organism or community that the file does not name
Subsystem of Pseudomonas_E_iridis_S35_bc30_testmultiplegenomes (TheMEMOLab/SalmonMicrobialGenomeAtlas_SMGA), a genome-scale metabolic model of an organism or community that the file does not name. It holds 3 reactions and 2 genes.

reaction | equation | compartment | EC | gene rule | PMID
aldehyde dehydrogenase (formaldehyde, NAD) | formaldehyde + Water + Nicotinamide adenine dinucleotide => Formate + 2 proton + Nicotinamide adenine dinucleotide - reduced | cytosol | 1.2.1.46 | Pseudomonas_E_iridis_S35_bc30__testmultiplegenomes.RAST.CDS.277 | -
formaldehyde dehydrogenase | hydroxymethylglutathione + Nicotinamide adenine dinucleotide <=> S-formylglutathionate(1-) + proton + Nicotinamide adenine dinucleotide - reduced | cytosol | 1.1.1, 1.1.1.284 | Pseudomonas_E_iridis_S35_bc30__testmultiplegenomes.RAST.CDS.4361 | -
S-(hydroxymethyl)glutathione:NADP+ oxidoreductase | S-(hydroxymethyl)glutathione(1-) + Nicotinamide adenine dinucleotide phosphate <=> S-formylglutathionate(1-) + proton + Nicotinamide adenine dinucleotide phosphate - reduced | cytosol | - | Pseudomonas_E_iridis_S35_bc30__testmultiplegenomes.RAST.CDS.4361 | -